Cardiolipin Biosynthesis CL(i-14:0/i-14:0/i-14:0/i-24:0) (SMP0062453, PW063405)

Organism: Homo sapiens
Category: Disease

Description
Cardiolipin (CL) is an important component of the inner mitochondrial membrane where it constitutes about 20% of the total lipid composition. It is essential for the optimal function of numerous enzymes that are involved in mitochondrial energy metabolism. (Wikipedia) Cardiolipin biosynthesis occurs mainly in the mitochondria, but there also exists an alternative synthesis route for CDP-diacylglycerol that takes place in the endoplasmic reticulum. This second route may supplement this pathway. All membrane-localized enzymes are coloured dark green in the image. First, dihydroxyacetone phosphate (or glycerone phosphate) from glycolysis is used by the cytosolic enzyme glycerol-3-phosphate dehydrogenase [NAD(+)] to synthesize sn-glycerol 3-phosphate. Second, the mitochondrial outer membrane enzyme glycerol-3-phosphate acyltransferase esterifies an acyl-group to the sn-1 position of sn-glycerol 3-phosphate to form 1-acyl-sn-glycerol 3-phosphate (lysophosphatidic acid or LPA). Third, the enzyme 1-acyl-sn-glycerol-3-phosphate acyltransferase converts LPA into phosphatidic acid (PA or 1,2-diacyl-sn-glycerol 3-phosphate) by esterifying an acyl-group to the sn-2 position of the glycerol backbone. PA is then transferred to the inner mitochondrial membrane to continue cardiolipin synthesis. Fourth, magnesium-dependent phosphatidate cytidylyltransferase catalyzes the conversion of PA into CDP-diacylglycerol. Fifth, CDP-diacylglycerol--glycerol-3-phosphate 3-phosphatidyltransferase synthesizes phosphatidylglycerophosphate (PGP). Sixth, phosphatidylglycerophosphatase and protein-tyrosine phosphatase dephosphorylates PGP to form phosphatidylglycerol (PG). Last, cardiolipin synthase catalyzes the synthesis of cardiolipin by transferring a phosphatidyl group from a second CDP-diacylglycerol to PG. It requires a divalent metal cation cofactor. Newly synthesized cardiolipins undergo remodeling, a process carried out by the enzyme tafazzin. A mutated tafazzin gene disrupts this post-synthetic remodeling and causes Barth syndrome (BTHS), an X-linked human disease (PMID: 16973164). BTHS patients seem to lack acyl specificity and consequently, many potential cardiolipin species can exist (PMID: 16226238).

Reactions
1. NADH + Dihydroxyacetone phosphate + Hydrogen Ion => NAD + Glycerol 3-phosphate; catalyst: Glycerol-3-phosphate dehydrogenase [NAD(+)], cytoplasmic (GPD1)
2. Isotetradecanoyl-CoA + Glycerol 3-phosphate => Coenzyme A + LPA(i-14:0/0:0); catalyst: Glycerol-3-phosphate acyltransferase 1, mitochondrial (GPAM)
3. LPA(i-14:0/0:0) + Isotetradecanoyl-CoA => Coenzyme A + PA(i-14:0/i-14:0); catalyst: 1-acyl-sn-glycerol-3-phosphate acyltransferase epsilon (AGPAT5)
4. PA(i-14:0/i-14:0) + Cytidine triphosphate => CDP-DG(i-14:0/i-14:0) + Pyrophosphate; catalyst: Phosphatidate cytidylyltransferase 2 (CDS2); EC 2.7.7.41
5. CDP-DG(i-14:0/i-14:0) + Glycerol 3-phosphate => Cytidine monophosphate + PGP(i-14:0/i-14:0); catalyst: CDP-diacylglycerol--glycerol-3-phosphate 3-phosphatidyltransferase, mitochondrial (PGS1); EC 2.7.8.5
6. PGP(i-14:0/i-14:0) + Water => PG(i-14:0/i-14:0) + Phosphate; catalyst: Phosphatidylglycerophosphatase and protein-tyrosine phosphatase 1 (PTPMT1)
7. PG(i-14:0/i-14:0) + CDP-DG(i-14:0/i-24:0) => CL(i-14:0/i-14:0/i-14:0/i-24:0) + Cytidine monophosphate; catalyst: Cardiolipin synthase (CRLS1)

Linked pathways
Glycolysis via Dihydroxyacetone phosphate

Proteins
Phosphatidate cytidylyltransferase 2 (CDS2, O95674); Cardiolipin synthase (CRLS1, Q9UJA2); CDP-diacylglycerol--glycerol-3-phosphate 3-phosphatidyltransferase, mitochondrial (PGS1, Q32NB8); Glycerol-3-phosphate acyltransferase 1, mitochondrial (GPAM, Q9HCL2); Glycerol-3-phosphate dehydrogenase [NAD(+)], cytoplasmic (GPD1, P21695); Phosphatidylglycerophosphatase and protein-tyrosine phosphatase 1 (PTPMT1, Q8WUK0); 1-acyl-sn-glycerol-3-phosphate acyltransferase epsilon (AGPAT5, Q9NUQ2)

Metabolites
CDP-DG(i-14:0/i-14:0); CDP-DG(i-14:0/i-24:0); CL(i-14:0/i-14:0/i-14:0/i-24:0); Coenzyme A; Cytidine monophosphate; Cytidine triphosphate; Dihydroxyacetone phosphate; Glycerol 3-phosphate; Hydrogen Ion; Isotetradecanoyl-CoA; LPA(i-14:0/0:0); NAD; NADH; PA(i-14:0/i-14:0); PG(i-14:0/i-14:0); PGP(i-14:0/i-14:0); Phosphate; Pyrophosphate; Water

References
PMID 16678169, PMID 21173190, PMID 22409430, PMID 18238778, PMID 16460752, PMID 24549054, PMID 7772607, PMID 14702039, PMID 17974005